Model Exported from COBRA Toolbox (VorholtLab/PhyllosphereDynamics): Vitamin B12 metabolism
Organism: an organism or community that the file does not name
6 reactions and 5 genes.

1. Oxygen Independent coproporphyrinogen-III oxidase, EC 1.3.98.3, 1.3.99.22
   2 S-Adenosyl-L-methionine + Coproporphyrinogen III -> 2 CO_2 + 2 5'-Deoxyadenosine + 2 L-Methionine + Protoporphyrinogen IX  (cytosol)
   Genes: WP_056433295.1 or WP_056436089.1

2. Uroporphyrinogen methyltransferase, EC 2.1.1.107
   2 S-Adenosyl-L-methionine + Uroporphyrinogen III -> 2 S-Adenosyl-L-homocysteine + Dihydrosirohydrochlorin + H+  (cytosol)
   Genes: WP_056430315.1 or WP_056432402.1 or WP_236696966.1

3. Sirohydrochlorin dehydrogenase (NAD), EC 1.3.1.76
   Dihydrosirohydrochlorin + Nicotinamide adenine dinucleotide -> H+ + Nicotinamide adenine dinucleotide - reduced + Sirohydrochlorin  (cytosol)
   Genes: WP_056430315.1

4. Sirohydrochlorin ferrochelatase, EC 4.99.1.4
   Iron (II) + Sirohydrochlorin -> 3 H+ + Siroheme  (cytosol)
   Genes: WP_056430315.1

5. Adenosyl cobinamide kinase, EC 2.7.1.156
   Adenosyl cobinamide + ATP -> Adenosyl cobinamide phosphate + ADP + H+  (cytosol)

6. GDOCBIK
   Adenosyl cobinamide + GTP <-> Adenosyl cobinamide phosphate + GDP + H+  (cytosol)

Genes: WP_056433295.1, WP_056436089.1, WP_056430315.1, WP_056432402.1, WP_236696966.1